ModelinRefCondition_sqdg183_6_9_12_c (bgoli/cbmpy-dev): Transport
Organism: an organism or community that the file does not name
35 reactions.
The model file names no subsystems; reactions are grouped by the subsystem or pathway that their identifiers have in BiGG, VMH, KEGG or MetaCyc, so a group may be only a fragment of its pathway.

reaction | equation | compartment | EC | gene rule | PMID
ETOHtpp | Ethanol [periplasm] <=> Ethanol [cytosol] | several | - | - | -
D-fructose transport in via proton symport (periplasm) | H+ [periplasm] + D-Fructose [periplasm] => H+ [cytosol] + D-Fructose [cytosol] | several | - | - | -
sucrose ABC transporter (periplasm) | ATP [cytosol] + H2O [cytosol] + Sucrose [periplasm] => ADP [cytosol] + H+ [cytosol] + Phosphate [cytosol] + Sucrose [cytosol] | several | - | - | -
pyruvate transport via diffusion (periplasm to cytosol) | H+ [periplasm] + Pyruvate [periplasm] <=> H+ [cytosol] + Pyruvate [cytosol] | several | - | - | -
spermidine transport in via proton symport | H+ [periplasm] + Spermidine [periplasm] => H+ [cytosol] + Spermidine [cytosol] | several | - | - | -
alpha-ketoglutarate transport via diffusion (periplasm to cytosol) | H+ [periplasm] + 2-Oxoglutarate [periplasm] <=> H+ [cytosol] + 2-Oxoglutarate [cytosol] | several | - | - | -
Cobalt (Co+2) ABC transporter (periplasm) | ATP [cytosol] + H2O [cytosol] + Co2+ [periplasm] => ADP [cytosol] + H+ [cytosol] + Phosphate [cytosol] + Co2+ [cytosol] | several | - | - | -
ARGDH | H2O [cytosol] + L-Arginine [cytosol] + FAD [cytosol] => Ammonium [cytosol] + 5-Guanidino-2-oxopentanoate [cytosol] + FADH2 [extracellular space] | several | - | - | -
Photon transport ext | Photon [extracellular space] <=> Photon [periplasm] | several | - | - | -
Photon transport pp | Photon [periplasm] <=> Photon [cytosol] | several | - | - | -
Copper (Cu+2) ABC transporter (periplasm) | ATP [cytosol] + H2O [cytosol] + Cu2+ [periplasm] => ADP [cytosol] + H+ [cytosol] + Phosphate [cytosol] + Cu2+ [cytosol] | several | - | - | -
Copper (Cu+2) ABC transporter (periplasm) | ATP [cytosol] + H2O [cytosol] + Cu2+ [cytosol] => ADP [cytosol] + H+ [cytosol] + Phosphate [cytosol] + Cu2+ [thylakoid lumen] | several | 3.6.3, 3.6.3.4 | - | -
Active co2 transporter facilitator (tilacoide) | 3 H+ [cytosol] + H2O [cytosol] + NADPH [cytosol] + Plastoquinone [thylakoid lumen] + CO2 [periplasm] => NADP+ [cytosol] + Bicarbonate [cytosol] + 3 H+ [thylakoid lumen] + Plastoquinol [thylakoid lumen] | several | - | - | -
succinate transport via diffusion (periplasm to cytosol) | H+ [periplasm] + Succinate [periplasm] <=> H+ [cytosol] + Succinate [cytosol] | several | - | - | -
SUCD2pp | Plastoquinone [periplasm] + FADH2 [extracellular space] => Plastoquinol [periplasm] + FAD [cytosol] | several | - | - | -
glycine transport via ABC system | ATP [cytosol] + H2O [cytosol] + Glycine [periplasm] => ADP [cytosol] + H+ [cytosol] + Phosphate [cytosol] + Glycine [cytosol] | several | - | - | -
Glucosylglycerol transport via diffusion (extracellular to periplasm) | 2-(beta-D-Glucosyl)-sn-glycerol [extracellular space] <=> 2-(beta-D-Glucosyl)-sn-glycerol [periplasm] | several | - | - | -
Glucosylglycerol ABC transporter (periplasm) | ATP [cytosol] + H2O [cytosol] + 2-(beta-D-Glucosyl)-sn-glycerol [periplasm] => ADP [cytosol] + H+ [cytosol] + Phosphate [cytosol] + 2-(beta-D-Glucosyl)-sn-glycerol [cytosol] | several | - | - | -
pyruvate transport via diffusion (periplasm to cytosol) | H+ [periplasm] + Citrate [periplasm] <=> H+ [cytosol] + Citrate [cytosol] | several | - | - | -
SUCD2u | Plastoquinone [thylakoid lumen] + FADH2 [extracellular space] => Plastoquinol [thylakoid lumen] + FAD [cytosol] | several | - | - | -
Ni (Ni+2) transport via diffusion (extracellular to periplasm) | nickel [extracellular space] <=> nickel [periplasm] | several | - | - | -
Nickle (Ni+2) ABC transporter (periplasm) | ATP [cytosol] + H2O [cytosol] + nickel [periplasm] => ADP [cytosol] + H+ [cytosol] + Phosphate [cytosol] + nickel [cytosol] | several | - | - | -
L-serine transport via ABC system (periplasm) | ATP [cytosol] + H2O [cytosol] + L-Serine [periplasm] => ADP [cytosol] + H+ [cytosol] + Phosphate [cytosol] + L-Serine [cytosol] | several | - | - | -
NDH2_pp | H+ [cytosol] + NADH [cytosol] + Plastoquinone [periplasm] => NAD+ [cytosol] + Plastoquinol [periplasm] | several | - | - | -
Malate transport via diffusion (periplasm to cytosol) | H+ [periplasm] + L-Malate [periplasm] <=> H+ [cytosol] + L-Malate [cytosol] | several | - | - | -
Potasium transport via diffusion (extracellular to periplasm) | potassium [extracellular space] <=> potassium [periplasm] | several | - | - | -
Potasium ireversible transport (periplasm) | H+ [periplasm] + potassium [periplasm] => H+ [cytosol] + potassium [cytosol] | several | - | - | -
TRAP system glutamate simport (periplasm) | H+ [periplasm] + L-Glutamate [periplasm] => H+ [cytosol] + L-Glutamate [cytosol] | several | - | - | -
fumarate transport via diffusion (periplasm to cytosol) | H+ [periplasm] + Fumarate [periplasm] <=> H+ [cytosol] + Fumarate [cytosol] | several | - | - | -
Active co2 transporter facilitator (periplasm) | 3 H+ [cytosol] + H2O [cytosol] + NADPH [cytosol] + Plastoquinone [periplasm] + CO2 [periplasm] => NADP+ [cytosol] + Bicarbonate [cytosol] + 3 H+ [periplasm] + Plastoquinol [periplasm] | several | - | - | -
O2 transport (diffusion), pp | O2 [periplasm] <=> O2 [cytosol] | several | - | - | -
BiomassPept | Peptidoglycan subunit of Synechocystis sp. PCC8603 [periplasm] + 0.83 ATP [cytosol] + 0.83 H2O [cytosol] => 0.83 ADP [cytosol] + 0.83 Phosphate [cytosol] + 0.83 H+ [cytosol] + Biomass Peptidoglycan [periplasm] | several | - | - | -
23DBtex | butane-2,3-diol [extracellular space] <=> butane-2,3-diol [periplasm] | several | - | - | -
23DBtpp | butane-2,3-diol [periplasm] <=> butane-2,3-diol [cytosol] | several | - | - | -
iron (III) transport via ABC system | ATP [cytosol] + H2O [cytosol] + Fe3+ [periplasm] => ADP [cytosol] + H+ [cytosol] + Phosphate [cytosol] + Fe3+ [cytosol] | several | 3.6.3.30 | - | -